The Consensus Genome-Scale Metabolic Model of Yeast (hongzhonglu/digital_cell_course): Transport [c, g]
Organism: Saccharomyces cerevisiae S288C
13 reactions and 2 genes.

reaction | equation | compartment | EC | gene rule | PMID
r_1801: GDP transport | GDP [Golgi] ⇌ GDP [cytoplasm] | several | - | - | -
r_1826: H+ diffusion | H+ [cytoplasm] ⇌ H+ [Golgi] | several | - | - | -
r_2095: water diffusion | H2O [cytoplasm] ⇌ H2O [Golgi] | several | - | - | -
r_4051: ceramide transport | ceramide backbone [Golgi] → ceramide backbone [cytoplasm] | several | - | - | -
r_4052: inositol phosphomannosylinositol phosphoceramide transport | inositol phosphomannosylinositol phosphoceramide backbone [Golgi] → inositol phosphomannosylinositol phosphoceramide backbone [cytoplasm] | several | - | - | -
r_4053: inositol-P-ceramide transport | inositol-P-ceramide backbone [Golgi] → inositol-P-ceramide backbone [cytoplasm] | several | - | - | -
r_4054: mannosylinositol phosphorylceramide transport | mannosylinositol phosphorylceramide backbone [Golgi] → mannosylinositol phosphorylceramide backbone [cytoplasm] | several | - | - | -
r_4238: Calcium-transporting ATPase 2 (EC 3.6.3.8) (Golgi Ca(2+)-ATPase) | H2O [Golgi] + Ca(2+) [cytoplasm] + ATP [Golgi] → H+ [Golgi] + phosphate [Golgi] + Ca(2+) [Golgi] + ADP [Golgi] | several | 3.6.3.8 | PMR1 | -
r_4334: Copper-transporting ATPase (EC 3.6.3.54) (Cu(2+)-ATPase) | ATP [cytoplasm] + H2O [cytoplasm] + Cu2(+) [cytoplasm] → ADP [cytoplasm] + H+ [cytoplasm] + phosphate [cytoplasm] + Cu2(+) [Golgi] | several | 3.6.3.54 | CCC2 | -
r_4607: phosphate transport | phosphate [cytoplasm] ⇌ phosphate [Golgi] | several | - | - | -
r_4609: UDP transport | UDP [cytoplasm] ⇌ UDP [Golgi] | several | - | - | -
r_4611: UMP transport | UMP [cytoplasm] ⇌ UMP [Golgi] | several | - | - | -
r_4628: UDP-N-acetyl-alpha-D-glucosamine transport | UDP-N-acetyl-alpha-D-glucosamine [cytoplasm] ⇌ UDP-N-acetyl-alpha-D-glucosamine [Golgi] | several | - | - | -

Genes: PMR1, CCC2